PWY-8448 in an organism or community that the file does not name
Subsystem of GCA_002959915.1 (dienerlab/2026_strain_course), a genome-scale metabolic model of an organism or community that the file does not name. It holds 8 reactions and 1 gene.

1. D-Alanine:2-oxoglutarate aminotransferase, EC 2.6.1.21
   2-Oxoglutarate + D-Alanine <-> Pyruvate + D-Glutamate  (cytosol)
   Genes: PPDE01000004_1_8
   KEGG R01148; MetaNetX MNXR95696

2. D-Phenylalanine:2-oxoglutarate aminotransferase, EC 2.6.1.21
   2-Oxoglutarate + D-Phenylalanine <-> D-Glutamate + Phenylpyruvate  (cytosol)
   Genes: PPDE01000004_1_8
   MetaNetX MNXR107066

3. D-Aspartate:2-oxoglutarate aminotransferase, EC 2.6.1.21
   D-Aspartate + 4-Hydroxy-2-oxoglutarate <-> Oxaloacetate + 4-Hydroxy-L-glutamate  (cytosol)
   Genes: PPDE01000004_1_8

4. D-Ornithine:2-oxoglutarate aminotransferase, EC 2.6.1.21
   D-Ornithine + 2-Oxo acid <-> H+ + D-Amino acid + 2-Oxo-5-aminovalerate  (cytosol)
   Genes: PPDE01000004_1_8
   KEGG R02459; MetaNetX MNXR107521

5. D-Arginine:2-oxoglutarate aminotransferase, EC 2.6.1.21
   2-Oxo acid + D-Arginine <-> H+ + D-Amino acid + 2-Oxo-5-guanidinopentanoate  (cytosol)
   Genes: PPDE01000004_1_8
   KEGG R02924; MetaNetX MNXR107829

6. D-Lysine:2-oxocarboxylate aminotransferase, EC 2.6.1.21
   2-Oxo acid + D-Lysine <-> H+ + D-Amino acid + 2-Oxo-6-aminocaproate  (cytosol)
   Genes: PPDE01000004_1_8
   KEGG R02851; MetaNetX MNXR107776

7. D-Lysine:2-oxoglutarate aminotransferase, EC 2.6.1.21
   2-Oxoglutarate + D-Lysine <-> L-Glutamate + 2-Oxo-6-aminocaproate  (cytosol)
   Genes: PPDE01000004_1_8

8. D-Alanine:2-oxoglutarate aminotransferase, EC 2.6.1.21
   D-Alanine + Crosslinked peptideglycan <-> Murein  (cytosol)
   Genes: PPDE01000004_1_8